160491.19 (emmamglass/PATHGENN): Alanine, aspartate and glutamate metabolism
Organism: Streptococcus pyogenes str. Manfredo
10 reactions and 15 genes.
The model file names no subsystems; reactions are grouped by the subsystem or pathway that their identifiers have in BiGG, VMH, KEGG or MetaCyc, so a group may be only a fragment of its pathway.
Gene identifiers with a prefix, such as spf:SpyM50979, appear to be sequence matches in KEGG and can belong to other species.

1. Succinate-Semialdehyde Dehydrogenase (Nad(P)+) (rxn32195_c), EC 1.2.1.16, 1.2.1.79
   4-Oxobutanoate + H2O + NADP <-> NADPH + Succinate + 2 H+  (cytosol)
   Genes: spf:SpyM50979

2. Succinate-semialdehyde dehydrogenase (rxn31894_c), EC 1.2.1.16, 1.2.1.24
   H2O + NAD + 4-Oxobutanoate <-> NADH + Succinate + 2 H+  (cytosol)
   Genes: spf:SpyM50979

3. ALT (rxn38029_c), EC 2.6.1.2
   2-Oxoglutarate + L-Alanine <-> Pyruvate + L-Glutamate  (cytosol)
   Genes: spf:SpyM50332

4. Glucosamine--Fructose-6-Phosphate Aminotransferase (Isomerizing) (rxn32371_c), EC 2.6.1.16
   L-Glutamine + D-fructose-6-phosphate <-> L-Glutamate + D-Glucosamine phosphate  (cytosol)
   Genes: mas:Mahau_0167 or spf:SpyM50815

5. Glutamate-Ammonia Ligase (rxn19836_c), EC 6.3.1.2
   ATP + NH3 + L-Glutamate -> ADP + Phosphate + L-Glutamine + H+  (cytosol)
   Genes: spf:SpyM50255

6. GLUN (rxn30680_c), EC 3.5.1.2, 3.5.1.38, 6.3.5.4
   H2O + L-Glutamine -> NH3 + L-Glutamate  (cytosol)
   Genes: spf:SpyM51164 or ctc:CTC_01706 or haxi:HAALTHF_04080n or spf:SpyM51165

7. L-Aspartate:ammonia ligase (AMP-forming) (rxn00340_c), EC 6.3.1.1, 6.3.5.4
   L-Aspartate + ATP + NH3 -> L-Asparagine + PPi + AMP + 2 H+  (cytosol)
   Genes: spf:SpyM50584

8. ASNN (rxn30618_c), EC 3.5.1.1, 3.5.1.38
   H2O + L-Asparagine -> NH3 + L-Aspartate  (cytosol)
   Genes: spm:spyM18_1853 or frc:KX01_641 or lec:LGMK_02530

9. L-Aspartate ammonia-lyase (rxn00347_c), EC 3.5.1.38, 4.3.1.1
   L-Aspartate <-> Fumarate + NH3  (cytosol)
   Genes: nev:NTE_00759

10. L-Asparagine:2-oxo-acid aminotransferase (rxn05984_c), EC 2.6.1.14
   2-Oxo acid + L-Asparagine <-> 2-Oxosuccinamate + L-Amino acid  (cytosol)
   Genes: spf:SpyM51327

Genes: spf:SpyM50584, spf:SpyM51164, ctc:CTC_01706, haxi:HAALTHF_04080n, spf:SpyM51165, spm:spyM18_1853, frc:KX01_641, lec:LGMK_02530, mas:Mahau_0167, spf:SpyM50815, spf:SpyM50979, nev:NTE_00759, spf:SpyM50255, spf:SpyM51327, spf:SpyM50332